Aminosugar metabolism in Lactobacillus paracasei subsp paracasei Lpp230
Subsystem of AGORA2 Lactobacillus paracasei subsp paracasei Lpp230, a genome-scale metabolic model of Lactobacillus paracasei subsp paracasei Lpp230, version 2.01. It holds 14 reactions and 21 genes.
Reactions are grouped by the subsystem they have in other AGORA2 strains.

1. Phosphoacetylglucosamine Mutase (ACGAMPM), EC 5.4.2.3
   N-acetyl-D-glucosamine 6-phosphate(2-) <-> N-Acetyl-D-glucosamine 1-phosphate  (cytoplasm)
   Genes: WP_003577427.1 or LPP230_RS12485

2. UDP-N-Acetylglucosamine Diphosphorylase (UAGDP), EC 2.7.7.23
   N-Acetyl-D-glucosamine 1-phosphate + H+ + UTP -> Diphosphate + UDP-N-acetyl-alpha-D-glucosamine(2-)  (cytoplasm)
   Genes: 1256219.3.553_5_4.peg

3. UDP-N-acetylglucosamine 2-epimerase (UAG2E), EC 5.1.3.14
   UDP-N-acetyl-alpha-D-glucosamine(2-) <-> UDP-N-acetyl-D-mannosamine  (cytoplasm)
   Genes: LPP230_RS03330 or WP_003591292.1

4. beta-1,4-N-acetylmannosaminyltransferase (UACMAMAT), EC 2.4.1.187
   UDP-N-acetyl-D-mannosamine + Undecaprenyl diphospho N-acetyl-glucosamine <-> N-Acetyl-beta-D-mannosaminyl-1,4-N-acetyl-D- glucosaminyldiphosphoundecaprenol + H+ + UDP  (cytoplasm)

5. UDP-N-acetyl-D-glucosamine 2-epimerase (Hydrolysis) (UAG2EMA), EC 3.2.1.183, 5.1.3.14, 5.1.3.7
   H2O + UDP-N-acetyl-alpha-D-glucosamine(2-) <-> N-acetyl-D-mannosamine + H+ + UDP  (cytoplasm)
   Genes: LPP230_RS03330 or WP_003591292.1

6. N-Acetyl-D-Mannosamine Kinase (AMANK), EC 2.7.1.60
   N-acetyl-D-mannosamine + ATP -> N-acetyl-D-mannosamine 6-phosphate(2-) + ADP + H+  (cytoplasm)
   Genes: LPP230_RS05650

7. UDP-N-Acetylglucosamine 4-Epimerase (UAG4E), EC 5.1.3.7
   UDP-N-acetyl-alpha-D-glucosamine(2-) <-> UDP-N-acetyl-D-galactosamine(2-)  (cytoplasm)
   Genes: LPP230_RS04970 or WP_016384829.1 or LPP230_RS03310

8. UDP-N-acetylglucosamine 1-carboxyvinyltransferase (EC 2.5.1.7) (UAGCVT_r)
   Phosphoenolpyruvate + UDP-N-acetyl-alpha-D-glucosamine(2-) <-> phosphate + UDP-N-acetyl-3-O-(1-carboxyvinyl)-D-glucosamine  (cytoplasm)
   Genes: WP_016380627.1 or LPP230_RS10100

9. N-Acetylglucosamine-6-Phosphate Deacetylase (AGDC), EC 3.5.1.25
   N-acetyl-D-glucosamine 6-phosphate(2-) + H2O -> Acetate + D-Glucosamine 6-phosphate  (cytoplasm)
   Genes: WP_003573361.1 or WP_003575514.1 or LPP230_RS12415 or LPP230_RS12560

10. Glucosamine-6-Phosphate Deaminase (G6PDA), EC 3.5.99.6
   D-Glucosamine 6-phosphate + H2O -> D-Fructose 6-phosphate + Ammonium  (cytoplasm)
   Genes: LPP230_RS00560 or WP_032791464.1

11. Glutamine-Fructose-6-Phosphate Transaminase (GF6PTA), EC 2.6.1.16
   D-Fructose 6-phosphate + L-glutamine -> D-Glucosamine 6-phosphate + L-glutamate  (cytoplasm)
   Genes: 1256219.3.2479.peg

12. Hexosaminidase (AHEXASE3), EC 3.2.1.52
   N,N-diacetylchitobiose + H2O <-> 2 N-acetyl-D-glucosamine  (cytoplasm)
   Genes: WP_016384033.1 or LPP230_RS12540

13. UDPglucosamine 4-epimerase (G4E)
   UDP-glucosamine <-> UDP-galactosamine  (cytoplasm)
   Genes: LPP230_RS03310 or WP_016384829.1 or LPP230_RS04970

14. Acetyl-CoA:N-acetylneuraminate 4-O-acetyltransferase (NANAT)
   Acetyl-CoA + N-acetylneuraminate <-> N-Acetyl-4-O-acetylneuraminate + CoA  (cytoplasm)
   Genes: WP_003569278.1

Genes: WP_003577427.1, LPP230_RS12485, WP_003573361.1, WP_003575514.1, LPP230_RS12415, LPP230_RS12560, WP_016384033.1, LPP230_RS12540, LPP230_RS05650, LPP230_RS03310, WP_016384829.1, LPP230_RS04970, LPP230_RS00560, WP_032791464.1, 1256219.3.2479.peg, WP_003569278.1, LPP230_RS03330, WP_003591292.1, WP_016380627.1, LPP230_RS10100, 1256219.3.553_5_4.peg